Nitrogen metabolism in Clostridiales bacterium CIM:MAG 701 (metagenomic species pangenome msp_0461)
Subsystem of Gut microbiome atlas model msp_0461, a genome-scale metabolic model of Clostridiales bacterium CIM:MAG 701 (metagenomic species pangenome msp_0461). It holds 5 reactions.
The model file names no subsystems; reactions are grouped by the subsystem or pathway that their identifiers have in BiGG, VMH, KEGG or MetaCyc, so a group may be only a fragment of its pathway.

- NADH + 2 H+ + Hydroxylamine → H2O + NAD + NH3 in the cytosol. Ammonia:(acceptor) oxidoreductase (EC 1.7.1.10, 1.7.99.1), no gene assigned.
- ADP + Carbamoylphosphate → ATP + H+ + Carbamate in the cytosol. ATP:carbamate phosphotransferase (EC 2.7.2.2), no gene assigned.
- O2 + FMNH2 + Ethylnitronate → H2O + FMN + Acetaldehyde + Nitrite in the cytosol. ethylnitronate:oxygen 2-oxidoreductase (nitrite-forming) (EC 1.13.12.16), no gene assigned.
- 2 H+ + Nitrite + Cytochrome c2+ → H2O + Cytochrome c3+ + NO in the cytosol. Ferrocytochrome-c:oxygen oxidoreductase (EC 1.7.2.1), no gene assigned.
- 2 H2O + NH3 + 6 Cytochrome c3+ → 8 H+ + Nitrite + 6 Cytochrome c2+ in the cytosol. ammonia:ferricytochrome-c oxidoreductase (EC 1.7.2.2), no gene assigned.